Galactose metabolism in Lachnospiraceae bacterium 5 1 57FAA
Subsystem of AGORA2 Lachnospiraceae bacterium 5 1 57FAA, a genome-scale metabolic model of Lachnospiraceae bacterium 5 1 57FAA, version 2.01. It holds 6 reactions and 11 genes.
Reactions are grouped by the subsystem they have in other AGORA2 strains.

1. Galactitol-1-phosphate dehydrogenase, EC 1.1.1.251
   Galactitol 1-phosphate + NAD+ <-> H+ + NADH + D-Tagatose 6-phosphate  (cytoplasm)
   Genes: HMPREF0993_RS03805

2. b-galactosidase, EC 3.2.1.23
   H2O + Lactose -> D-Galactose + D-glucose  (cytoplasm)
   Genes: HMPREF0993_RS10325 or HMPREF0993_RS16115 or HMPREF0993_RS17225 or HMPREF0993_RS08210 or HMPREF0993_RS08205

3. Galactokinase, EC 2.7.1.6
   ATP + D-Galactose -> ADP + D-galactopyranose 1-phosphate + H+  (cytoplasm)
   Genes: HMPREF0993_RS14325

4. Galactose-1-Phosphate Uridylyltransferase, EC 2.7.7.10, 2.7.7.64
   D-galactopyranose 1-phosphate + H+ + UTP <-> Diphosphate + UDP-D-galactose(2-)  (cytoplasm)
   Genes: HMPREF0993_RS14320

5. UDPglucose 4-Epimerase, EC 5.1.3.2
   UDPglucose <-> UDP-D-galactose(2-)  (cytoplasm)
   Genes: HMPREF0993_RS01120 or HMPREF0993_RS08200

6. Tagatose-bisphosphate aldolase, EC 4.1.2.40
   D-Tagatose 1,6-biphosphate <-> Dihydroxyacetone phosphate + Glyceraldehyde 3-phosphate  (cytoplasm)
   Genes: HMPREF0993_RS03815